Organism: Rattus norvegicus
Category: Metabolite Pathway / Metabolic
Propagated by homology from SMP0016932

Summary
A triglyceride (TG, triacylglycerol, TAG, or triacylglyceride) is an ester derived from glycerol and three fatty acids. Triglycerides are the main constituents of body fat in humans and other animals, as well as vegetable fat. They are also present in the blood to enable the bidirectional transference of adipose fat and blood glucose from the liver, and are a major component of human skin oils. (Wikipedia) De novo biosynthesis of triglycerides is also known as the phosphatidic acid pathway, and it is mainly associated with the liver and adipose tissue. All membrane-localized enzymes are coloured dark green in the image. First, dihydroxyacetone phosphate (or glycerone phosphate) from glycolysis is used by the cytosolic enzyme glycerol-3-phosphate dehydrogenase [NAD(+)] to synthesize sn-glycerol 3-phosphate. Second, the mitochondrial outer membrane enzyme glycerol-3-phosphate acyltransferase esterifies an acyl-group to the sn-1 position of sn-glycerol 3-phosphate to form 1-acyl-sn-glycerol 3-phosphate (lysophosphatidic acid or LPA). The next three steps are localized to the endoplasmic reticulum membrane. The enzyme 1-acyl-sn-glycerol-3-phosphate acyltransferase converts LPA into phosphatidic acid (1,2-diacyl-sn-glycerol 3-phosphate) by esterifying an acyl-group to the sn-2 position of the glycerol backbone. Next, magnesium-dependent phosphatidate phosphatase catalyzes the conversion of phosphatidic acid into diacylglycerol. Last, the enzyme diacylglycerol O-acyltransferase synthesizes triacylglycerol from diacylglycerol and a fatty acyl-CoA.

Proteins
Glycerol-3-phosphate dehydrogenase [NAD(+)], cytoplasmic (Gpd1, Q5I0F4)

Metabolites
Coenzyme A; DG(15:0/14:0/0:0); Dihydroxyacetone phosphate; Glycerol 3-phosphate; Hydrogen Ion; LysoPA(15:0/0:0); NAD; NADH; Oleoyl-CoA; PA(15:0/14:0); Pentadecanoyl-CoA; Phosphate; Tetradecanoyl-CoA ; TG(15:0/14:0/18:1(9Z)); Water

Reactions among these elements
1. Dihydroxyacetone phosphate + NADH => Glycerol 3-phosphate + NAD; catalyst: Glycerol-3-phosphate dehydrogenase [NAD(+)], cytoplasmic
2. Pentadecanoyl-CoA + Glycerol 3-phosphate => Coenzyme A + LysoPA(15:0/0:0); catalyst: Glycerol-3-phosphate acyltransferase (Gpat2), glycerol-3-phosphate acyltransferase
3. LysoPA(15:0/0:0) + Tetradecanoyl-CoA  => Coenzyme A + PA(15:0/14:0); catalyst: 1-Acyl-sn-glycerol-3-phosphate acyltransferase
4. PA(15:0/14:0) + Water => DG(15:0/14:0/0:0) + Phosphate; catalyst: Phosphatidate phosphatase
5. DG(15:0/14:0/0:0) + Oleoyl-CoA => TG(15:0/14:0/18:1(9Z)) + Coenzyme A; catalyst: Diacylglycerol O-acyltransferase

References
PMID 15057822, PMID 22673903

Pathway: De Novo Triacylglycerol Biosynthesis TG(15:0/14:0/18:1(9Z)) (SMP0167719)